One subsystem of SRR9205716.asm1 (Gibbons-Lab/2021_microbiome_course_data), a genome-scale metabolic model of an organism or community that the file does not name: 6 reactions and 3 genes.
The model file names no subsystems; reactions are grouped by the subsystem or pathway that their identifiers have in BiGG, VMH, KEGG or MetaCyc, so a group may be only a fragment of its pathway.

reaction | equation | compartment | EC | gene rule | PMID
L-aminoadipate-semialdehyde dehydrogenase (NADH) | L 2 Aminoadipate 6 semialdehyde + H2O + NAD+ -> L 2 Aminoadipate + 2 H+ + NADH | cytosol | 1.2.1.31 | - | -
2 aminoadipate transaminase | 2 Oxoadipate + L-Glutamate <-> L 2 Aminoadipate + 2-Oxoglutarate | cytosol | 2.6.1.39 | k141_99_85 | -
Glutaryl-CoA synthetase | ATP + CoA + Glutarate -> ADP + Glutaryl-CoA mitochondria + Phosphate | cytosol | 6.2.1.6 | k141_126_152 | -
Glutaryl CoAdihydrolipoamide S succinyltransferase | S-Glutaryldihydrolipoamide + CoA <-> Dihydrolipoamide + Glutaryl-CoA mitochondria | cytosol | 2.3.1.61 | k141_25_31 | -
Glutaryl-CoA dehydrogenase (citosol) | FAD + Glutaryl-CoA mitochondria + H+ -> Crotonoyl-CoA + CO2 + FADH2 | cytosol | 1.3.8.6, 1.3.99.7 | - | -
2 Oxoadipatelipoamde 2 oxidoreductase decarboxylating and acceptor succinylating | 2 Oxoadipate + H+ + Lipoamide -> S-Glutaryldihydrolipoamide + CO2 | cytosol | 1.2.4.2 | k141_25_31 | -

Subsystem: Lysine metabolism